filtered-Reactions.tbl (DriesClose/Validation-PaRMMoSaHN): beta-D-glucuronide and D-glucuronate degradation
Organism: an organism or community that the file does not name
4 reactions and 1 gene.

reaction | equation | compartment | EC | gene rule | PMID
rxn01080_c0: D-glucuronate aldose-ketose-isomerase | Glucuronate <-> D-Fructuronate | cytosol | 5.3.1.12 | BCPNCO_03710 | -
rxn15213_c0: D-glucuronate aldose-ketose-isomerase | beta-D-Glucuronic acid <-> D-Fructuronate | cytosol | 5.3.1.12 | BCPNCO_03710 | -
rxn01457_c0: D-Galacturonate aldose-ketose-isomerase | D-Galacturonate <-> D-Tagaturonate | cytosol | 5.3.1.12 | BCPNCO_03710 | -
rxn15293_c0: D-Galacturonate aldose-ketose-isomerase | galacturonate <-> D-Tagaturonate | cytosol | 5.3.1.12 | BCPNCO_03710 | -